Lactobacillus mucosae strain WCC8 (Tjmoutinho/Lactobacillus): Peptidoglycan biosynthesis
Organism: Limosilactobacillus mucosae
7 reactions and 5 genes.
The model file names no subsystems; reactions are grouped by the subsystem or pathway that their identifiers have in BiGG, VMH, KEGG or MetaCyc, so a group may be only a fragment of its pathway.

1. UDP-N-acetylmuramoyl-L-alanyl-D-glutamate:L-lysine gamma-ligase (ADP-forming) (rxn02009_c), EC 6.3.2.7
   ATP + L-Lysine + UDP-N-acetylmuramoyl-L-alanyl-D-glutamate <-> ADP + Phosphate + H+ + UDP-N-acetylmuramoyl-L-alanyl-D-glutamyl-L-lysine  (cytosol)
   Genes: 97478_._20_._peg_._1703

2. Undecaprenyl-diphosphate phosphohydrolase (rxn03901_c), EC 3.6.1.27
   H2O + Bactoprenyl diphosphate -> Phosphate + 2 H+ + Undecaprenylphosphate  (cytosol)
   Genes: 97478_._20_._peg_._1600

3. UDPMurAc(oyl-L-Ala-D-gamma-Glu-L-Lys-D-Ala-D-Ala):undecaprenyl-phosphate phospho-N-acetylmuramoyl-pentapeptide-transferase (rxn03903_c), EC 2.7.8.13
   Undecaprenylphosphate + UDPMurAc(oyl-L-Ala-D-gamma-Glu-L-Lys-D-Ala-D-Ala) <-> UMP + MurAc(oyl-L-Ala-D-gamma-Glu-L-Lys-D-Ala-D-Ala)-diphospho- undecaprenol  (cytosol)
   Genes: 97478_._20_._peg_._271

4. UDP-N-acetylmuramoyl-L-alanyl-gamma-D-glutamyl-meso-2,6-diaminopimeloyl-D-alanyl-D-alanine:undecaprenyl-phosphate phospho-N-acetylmuramoyl-pentapeptide-transferase (rxn03904_c), EC 2.7.8.13
   Undecaprenylphosphate + UDP-N-acetylmuramoyl-L-alanyl-D-glutamyl-6-carboxy-L-lysyl-D-alanyl- D-alanine <-> UMP + Undecaprenyl-diphospho-N-acetylmuramoyl-L-alanyl-D-glutamyl-meso-2-6-diaminopimeloyl-D-alanyl-D-alanine  (cytosol)
   Genes: 97478_._20_._peg_._271

5. UDP-N-acetyl-D-glucosamine:undecaprenyl-diphospho-N-acetylmuramoyl-L-alanyl-gamma-D-glutamyl-meso-2,6-diaminopimeloyl-D-alanyl-D-alanine 4-beta-N-acetylglucosaminlytransferase (rxn03408_c), EC 2.4.1.227
   UDP-N-acetylglucosamine + Undecaprenyl-diphospho-N-acetylmuramoyl-L-alanyl-D-glutamyl-meso-2-6-diaminopimeloyl-D-alanyl-D-alanine <-> UDP + Undecaprenyl-diphospho-N-acetylmuramoyl--N-acetylglucosamine-L-ala-D-glu-meso-2-6-diaminopimeloyl-D-ala-D-ala  (cytosol)
   Genes: 97478_._20_._peg_._273

6. UDP-N-acetyl-D-glucosamine:N-acetyl-alpha-D-muramyl(oyl-L-Ala-gamma-D-Glu-L-Lys-D-Ala-D-Ala)-diphosphoundecaprenol 4-beta-N-acetylglucosaminlytransferase (rxn03933_c), EC 2.4.1.227
   UDP-N-acetylglucosamine + MurAc(oyl-L-Ala-D-gamma-Glu-L-Lys-D-Ala-D-Ala)-diphospho- undecaprenol <-> UDP + Undecaprenyl-diphospho-N-acetylmuramoyl-(N-acetylglucosamine)-L-alanyl-gamma-D-glutamyl-L-lysyl-D-alanyl-D-alanine  (cytosol)
   Genes: 97478_._20_._peg_._273

7. Undecaprenyl-diphospho-N-acetylmuramoyl-(N-acetylglucosamine)-L-alanyl-gamma-D-glutamyl-L-lysyl-D-alanyl-D-alanine:ammonia ligase (ADP-forming) (rxn03407_c), EC 6.3.5.-
   ATP + NH3 + Undecaprenyl-diphospho-N-acetylmuramoyl-(N-acetylglucosamine)-L-alanyl-gamma-D-glutamyl-L-lysyl-D-alanyl-D-alanine -> ADP + Phosphate + H+ + Undecaprenyl-diphospho-N-acetylmuramoyl-(N-acetylglucosamine)-L-alanyl-D-isoglutaminyl-L-lysyl-D-alanyl-D-alanine  (cytosol)
   Genes: 97478_._20_._peg_._1696